Degradation of aromatic compounds - Hyphomicrobium denitrificans 1NES1
KEGG pathway hdt01220
Organism: Hyphomicrobium denitrificans 1NES1 (Prokaryotes > Bacteria > Alphaproteobacteria > Hyphomicrobium)
Projected from a reference pathway through KEGG orthologs, so not all of it need apply to this organism.
Only part of this genome's gene assignments is listed here.
Class: Pathway map

[Reactions]
- Phenol => 4-Hydroxybenzoate. 4-Hydroxybenzoate <=> Phenol + CO2 (R01238, EC 4.1.1.61). Catalysed by flavin prenyltransferase: HYPDE_25393.
- 1-Hydroxymethylnaphthalene => 1-Naphthaldehyde. 1-Hydroxymethylnaphthalene + NAD+ <=> 1-Naphthaldehyde + NADH + H+ (R06917, EC 1.1.1.1). Catalysed by alcohol dehydrogenase, propanol-preferring: HYPDE_25738.
- (2-Naphthyl)methanol => 2-Naphthaldehyde. (2-Naphthyl)methanol + NAD+ <=> 2-Naphthaldehyde + NADH + H+ (R06927, EC 1.1.1.1). Catalysed by alcohol dehydrogenase, propanol-preferring: HYPDE_25738.
